One subsystem of lane821s003042_shovill (franciscozorrilla/soil_auxo), a genome-scale metabolic model of an organism or community that the file does not name: 8 reactions and 3 genes.
The model file names no subsystems; reactions are grouped by the subsystem or pathway that their identifiers have in BiGG, VMH, KEGG or MetaCyc, so a group may be only a fragment of its pathway.

- Ethanesulfonate + Flavin mononucleotide reduced C17H21N4O9P + O2 -> Acetaldehyde + FMN C17H19N4O9P + H2O + H+ + Sulfite in the cytosol. FMN dependent monooxygenase  ethanesulfonate, encoded by contig00004_15.
- 3 H2O + Hydrogen sulfide + 3 NADP+ <-> 5 H+ + 3 NADPH + Sulfite in the cytosol. Sulfite reductase  NADPH2 (EC 1.8.1.2), encoded by contig00001_1418 or contig00001_1419.
- Butanesulfonate + Flavin mononucleotide reduced C17H21N4O9P + O2 -> Butanal + FMN C17H19N4O9P + H2O + H+ + Sulfite in the cytosol. FMN dependent monooxygenase  butanesulfonate, encoded by contig00004_15.
- Flavin mononucleotide reduced C17H21N4O9P + Hexanesulfonate + O2 -> FMN C17H19N4O9P + H2O + H+ + Hexanal + Sulfite in the cytosol. FMN dependent monooxygenase  hexanesulfonate, encoded by contig00004_15.
- Flavin mononucleotide reduced C17H21N4O9P + O2 + Taurine -> Aminoacetaldehyde C2H5NO + FMN C17H19N4O9P + H2O + H+ + Sulfite in the cytosol. FMN dependent monooxygenase  taurine, encoded by contig00004_15.
- Flavin mononucleotide reduced C17H21N4O9P + O2 + Sulfoacetate -> FMN C17H19N4O9P + Glyoxylate + H2O + H+ + Sulfite in the cytosol. FMN dependent monooxygenase  sulfoacetate, encoded by contig00004_15.
- Flavin mononucleotide reduced C17H21N4O9P + Isethionate + O2 -> FMN C17H19N4O9P + Glycolaldehyde + H2O + H+ + Sulfite in the cytosol. FMN dependent monooxygenase  isethionate, encoded by contig00004_15.
- Flavin mononucleotide reduced C17H21N4O9P + Methanesulfonate + O2 -> Formaldehyde + FMN C17H19N4O9P + H2O + H+ + Sulfite in the cytosol. FmnRD dependent monooxygenase  methanesulfonate, encoded by contig00004_15.

Genes: contig00004_15, contig00001_1418, contig00001_1419

Subsystem: Phosphate and sulfur